Pathway: Biosynthesis of secondary metabolites - Cytobacillus dafuensis (part 1 of 2)
KEGG pathway bda01110
Organism: Cytobacillus dafuensis (Prokaryotes > Bacteria > Bacilli > Cytobacillus)
The steps and any description are KEGG's general ones. This genome's genes are matched to them by orthology.
Only part of this genome's gene assignments is listed here.
Class: Pathway map

## Valine/isoleucine biosynthesis, pyruvate => valine / 2-oxobutanoate => isoleucine (module M00019, complete in this genome)
1) Pyruvate <=> (S)-2-Acetolactate. (S)-2-Acetolactate + CO2 <=> 2 Pyruvate (R00226, EC 2.2.1.6). Catalysed by acetolactate synthase I/II/III large subunit: FSZ17_21620; acetolactate synthase I/III small subunit: ilvN (FSZ17_17080).
2) (S)-2-Acetolactate <=> 3-Hydroxy-3-methyl-2-oxobutanoic acid (R05071, EC 1.1.1.86). Catalysed by ketol-acid reductoisomerase: ilvC (FSZ17_17075).
3) 3-Hydroxy-3-methyl-2-oxobutanoic acid <=> (R)-2,3-Dihydroxy-3-methylbutanoate. (R)-2,3-Dihydroxy-3-methylbutanoate + NADP+ <=> 3-Hydroxy-3-methyl-2-oxobutanoic acid + NADPH + H+ (R04440, EC 1.1.1.86). Catalysed by ketol-acid reductoisomerase: ilvC.
Alternative to steps 2-3: (S)-2-Acetolactate => (R)-2,3-Dihydroxy-3-methylbutanoate. (R)-2,3-Dihydroxy-3-methylbutanoate + NADP+ <=> (S)-2-Acetolactate + NADPH + H+ (R04439, EC 1.1.1.86). Catalysed by ketol-acid reductoisomerase: ilvC.
4) (R)-2,3-Dihydroxy-3-methylbutanoate <=> 3-Methyl-2-oxobutanoic acid. (R)-2,3-Dihydroxy-3-methylbutanoate <=> 3-Methyl-2-oxobutanoic acid + H2O (R04441, EC 4.2.1.9). Catalysed by dihydroxy-acid dehydratase: ilvD (FSZ17_13875).
5) 3-Methyl-2-oxobutanoic acid <=> L-Valine. Reaction R01214.
6) New starting compound: 2-Oxobutanoate <=> (S)-2-Aceto-2-hydroxybutanoate. Pyruvate + 2-Oxobutanoate <=> (S)-2-Aceto-2-hydroxybutanoate + CO2 (R08648, EC 2.2.1.6). Catalysed by acetolactate synthase I/II/III large subunit: FSZ17_21620; acetolactate synthase I/III small subunit: ilvN.
7) (S)-2-Aceto-2-hydroxybutanoate <=> (R)-3-Hydroxy-3-methyl-2-oxopentanoate (R05069, EC 1.1.1.86). Catalysed by ketol-acid reductoisomerase: ilvC.
8) (R)-3-Hydroxy-3-methyl-2-oxopentanoate <=> (R)-2,3-Dihydroxy-3-methylpentanoate. (R)-2,3-Dihydroxy-3-methylpentanoate + NADP+ <=> (R)-3-Hydroxy-3-methyl-2-oxopentanoate + NADPH + H+ (R05068, EC 1.1.1.86). Catalysed by ketol-acid reductoisomerase: ilvC.
9) (R)-2,3-Dihydroxy-3-methylpentanoate <=> (S)-3-Methyl-2-oxopentanoic acid. (R)-2,3-Dihydroxy-3-methylpentanoate <=> (S)-3-Methyl-2-oxopentanoic acid + H2O (R05070, EC 4.2.1.9). Catalysed by dihydroxy-acid dehydratase: ilvD.
10) (S)-3-Methyl-2-oxopentanoic acid <=> L-Isoleucine. Reaction R02199.

## Heme biosynthesis, plants and bacteria, glutamate => heme (module M00121, complete in this genome)
1) L-Glutamate <=> L-Glutamyl-tRNA(Glu). Reaction R05578.
2) L-Glutamyl-tRNA(Glu) <=> (S)-4-Amino-5-oxopentanoate. Reaction R04109.
3) (S)-4-Amino-5-oxopentanoate <=> 5-Aminolevulinate. 5-Aminolevulinate <=> (S)-4-Amino-5-oxopentanoate (R02272, EC 5.4.3.8). Catalysed by glutamate-1-semialdehyde 2,1-aminomutase: FSZ17_06580.
4) 5-Aminolevulinate <=> Porphobilinogen. 2 5-Aminolevulinate <=> Porphobilinogen + 2 H2O (R00036, EC 4.2.1.24). Catalysed by porphobilinogen synthase: hemB (FSZ17_16995).
5) Porphobilinogen <=> Hydroxymethylbilane. 4 Porphobilinogen + H2O <=> Hydroxymethylbilane + 4 Ammonia (R00084, EC 2.5.1.61). Catalysed by hydroxymethylbilane synthase: hemC (FSZ17_17005).
6) Hydroxymethylbilane <=> Uroporphyrinogen III. Hydroxymethylbilane <=> Uroporphyrinogen III + H2O (R03165, EC 4.2.1.75). Catalysed by uroporphyrinogen-III synthase: FSZ17_17000.
7) Uroporphyrinogen III <=> Coproporphyrinogen III. Uroporphyrinogen III <=> Coproporphyrinogen III + 4 CO2 (R03197, EC 4.1.1.37). Catalysed by uroporphyrinogen decarboxylase: hemE (FSZ17_07745).
8) Coproporphyrinogen III <=> Protoporphyrinogen IX. Coproporphyrinogen III + 2 S-Adenosyl-L-methionine <=> Protoporphyrinogen IX + 2 CO2 + 2 L-Methionine + 2 5'-Deoxyadenosine (R06895, EC 1.3.98.3). Catalysed by oxygen-independent coproporphyrinogen III oxidase: FSZ17_07585.
9) Protoporphyrinogen IX <=> Protoporphyrin. Protoporphyrinogen IX + 3 Oxygen <=> Protoporphyrin + 3 Hydrogen peroxide (R03222, EC 1.3.3.4). Catalysed by protoporphyrinogen/coproporphyrinogen III oxidase: hemG (FSZ17_06405), hemY (FSZ17_07755).
10) Protoporphyrin <=> Heme. Protoporphyrin + Fe2+ <=> Heme + 2 H+ (R00310, EC 4.98.1.1). Catalysed by protoporphyrin/coproporphyrin ferrochelatase: hemH (FSZ17_07750).

## Riboflavin biosynthesis, plants and bacteria, GTP => riboflavin/FMN/FAD (module M00125, complete in this genome)
1) GTP <=> 2,5-Diamino-6-(5-phospho-D-ribosylamino)pyrimidin-4(3H)-one. GTP + 4 H2O <=> Formate + 2,5-Diamino-6-(5-phospho-D-ribosylamino)pyrimidin-4(3H)-one + 2 Orthophosphate (R00425, EC 3.5.4.25). Catalysed by 3,4-dihydroxy 2-butanone 4-phosphate synthase / GTP cyclohydrolase II: FSZ17_14000.
2) 2,5-Diamino-6-(5-phospho-D-ribosylamino)pyrimidin-4(3H)-one <=> 5-Amino-6-(5'-phosphoribosylamino)uracil. 2,5-Diamino-6-(5-phospho-D-ribosylamino)pyrimidin-4(3H)-one + H2O <=> 5-Amino-6-(5'-phosphoribosylamino)uracil + Ammonia (R03459, EC 3.5.4.26). Catalysed by diaminohydroxyphosphoribosylaminopyrimidine deaminase / 5-amino-6-(5-phosphoribosylamino)uracil reductase: ribD (FSZ17_14010).
3) 5-Amino-6-(5'-phosphoribosylamino)uracil <=> 5-Amino-6-(5'-phospho-D-ribitylamino)uracil. 5-Amino-6-(5'-phospho-D-ribitylamino)uracil + NADP+ <=> 5-Amino-6-(5'-phosphoribosylamino)uracil + NADPH + H+ (R03458, EC 1.1.1.193). Catalysed by diaminohydroxyphosphoribosylaminopyrimidine deaminase / 5-amino-6-(5-phosphoribosylamino)uracil reductase: ribD.
4) 5-Amino-6-(5'-phospho-D-ribitylamino)uracil <=> 5-Amino-6-(1-D-ribitylamino)uracil. Reaction R07280.
5) New starting compound: D-Ribulose 5-phosphate <=> L-3,4-Dihydroxybutan-2-one 4-phosphate. D-Ribulose 5-phosphate <=> L-3,4-Dihydroxybutan-2-one 4-phosphate + Formate (R07281, EC 4.1.99.12). Catalysed by 3,4-dihydroxy 2-butanone 4-phosphate synthase / GTP cyclohydrolase II: FSZ17_14000.
6) 5-Amino-6-(1-D-ribitylamino)uracil + L-3,4-Dihydroxybutan-2-one 4-phosphate <=> 6,7-Dimethyl-8-(D-ribityl)lumazine. Reaction R04457.
7) 6,7-Dimethyl-8-(D-ribityl)lumazine <=> Riboflavin. 2 6,7-Dimethyl-8-(D-ribityl)lumazine <=> Riboflavin + 5-Amino-6-(1-D-ribitylamino)uracil (R00066, EC 2.5.1.9). Catalysed by riboflavin synthase: ribE (FSZ17_14005).
8) Riboflavin <=> FMN. ATP + Riboflavin <=> ADP + FMN (R00549, EC 2.7.1.26). Catalysed by riboflavin kinase / FMN adenylyltransferase: ribF (FSZ17_10120).
9) FMN <=> FAD. ATP + FMN <=> Diphosphate + FAD (R00161, EC 2.7.7.2). Catalysed by riboflavin kinase / FMN adenylyltransferase: ribF.

## Histidine biosynthesis, PRPP => histidine (module M00026, complete in this genome)
1) 5-Phospho-alpha-D-ribose 1-diphosphate <=> 1-(5-Phospho-D-ribosyl)-ATP. Reaction R01071.
2) 1-(5-Phospho-D-ribosyl)-ATP <=> Phosphoribosyl-AMP. Reaction R04035.
3) Phosphoribosyl-AMP <=> 5-(5-Phospho-D-ribosylaminoformimino)-1-(5-phosphoribosyl)-imidazole-4-carboxamide. Reaction R04037.
4) 5-(5-Phospho-D-ribosylaminoformimino)-1-(5-phosphoribosyl)-imidazole-4-carboxamide <=> N-(5'-Phospho-D-1'-ribulosylformimino)-5-amino-1-(5''-phospho-D-ribosyl)-4-imidazolecarboxamide (R04640, EC 5.3.1.16). Catalysed by phosphoribosylformimino-5-aminoimidazole carboxamide ribotide isomerase: hisA (FSZ17_20960).
5) N-(5'-Phospho-D-1'-ribulosylformimino)-5-amino-1-(5''-phospho-D-ribosyl)-4-imidazolecarboxamide <=> D-erythro-1-(Imidazol-4-yl)glycerol 3-phosphate. N-(5'-Phospho-D-1'-ribulosylformimino)-5-amino-1-(5''-phospho-D-ribosyl)-4-imidazolecarboxamide + L-Glutamine <=> D-erythro-1-(Imidazol-4-yl)glycerol 3-phosphate + 1-(5'-Phosphoribosyl)-5-amino-4-imidazolecarboxamide + L-Glutamate (R04558, EC 4.3.2.10). Catalysed by imidazole glycerol-phosphate synthase subunit HisF: hisF (FSZ17_20955); imidazole glycerol-phosphate synthase subunit HisH: hisH (FSZ17_20965).
6) D-erythro-1-(Imidazol-4-yl)glycerol 3-phosphate <=> 3-(Imidazol-4-yl)-2-oxopropyl phosphate. D-erythro-1-(Imidazol-4-yl)glycerol 3-phosphate <=> 3-(Imidazol-4-yl)-2-oxopropyl phosphate + H2O (R03457, EC 4.2.1.19). Catalysed by imidazoleglycerol-phosphate dehydratase: hisB (FSZ17_20970).
7) 3-(Imidazol-4-yl)-2-oxopropyl phosphate <=> L-Histidinol phosphate. Reaction R03243.
8) L-Histidinol phosphate <=> L-Histidinol. L-Histidinol phosphate + H2O <=> L-Histidinol + Orthophosphate (R03013, EC 3.1.3.15). Catalysed by histidinol-phosphatase (PHP family): hisJ (FSZ17_17690).
9) L-Histidinol <=> L-Histidinal. L-Histidinol + NAD+ <=> L-Histidinal + NADH + H+ (R03012, EC 1.1.1.23). Catalysed by histidinol dehydrogenase: hisD (FSZ17_20975).
10) L-Histidinal <=> L-Histidine. L-Histidinal + H2O + NAD+ <=> L-Histidine + NADH + H+ (R01163, EC 1.1.1.23). Catalysed by histidinol dehydrogenase: hisD.

## Menaquinone biosynthesis, chorismate (+ polyprenyl-PP) => menaquinol (module M00116, complete in this genome)
1) Chorismate <=> Isochorismate. Reaction R01717.
2) Isochorismate <=> 2-Succinyl-5-enolpyruvyl-6-hydroxy-3-cyclohexene-1-carboxylate. Isochorismate + 2-Oxoglutarate <=> 2-Succinyl-5-enolpyruvyl-6-hydroxy-3-cyclohexene-1-carboxylate + CO2 (R08165, EC 2.2.1.9). Catalysed by 2-succinyl-5-enolpyruvyl-6-hydroxy-3-cyclohexene-1-carboxylate synthase: menD (FSZ17_18295).
3) 2-Succinyl-5-enolpyruvyl-6-hydroxy-3-cyclohexene-1-carboxylate <=> (1R,6R)-6-Hydroxy-2-succinylcyclohexa-2,4-diene-1-carboxylate. 2-Succinyl-5-enolpyruvyl-6-hydroxy-3-cyclohexene-1-carboxylate <=> (1R,6R)-6-Hydroxy-2-succinylcyclohexa-2,4-diene-1-carboxylate + Pyruvate (R08166, EC 4.2.99.20). Catalysed by 2-succinyl-6-hydroxy-2,4-cyclohexadiene-1-carboxylate synthase: menH (FSZ17_18290).
4) (1R,6R)-6-Hydroxy-2-succinylcyclohexa-2,4-diene-1-carboxylate <=> 2-Succinylbenzoate. 2-Succinylbenzoate + H2O <=> (1R,6R)-6-Hydroxy-2-succinylcyclohexa-2,4-diene-1-carboxylate (R04031, EC 4.2.1.113). Catalysed by o-succinylbenzoate synthase: menC (FSZ17_13415).
5) 2-Succinylbenzoate <=> 2-Succinylbenzoyl-CoA. ATP + 2-Succinylbenzoate + CoA <=> AMP + Diphosphate + 2-Succinylbenzoyl-CoA (R04030, EC 6.2.1.26). Catalysed by o-succinylbenzoate---CoA ligase: menE (FSZ17_18280).
6) 2-Succinylbenzoyl-CoA <=> 1,4-Dihydroxy-2-naphthoyl-CoA. 2-Succinylbenzoyl-CoA <=> 1,4-Dihydroxy-2-naphthoyl-CoA + H2O (R07263, EC 4.1.3.36). Catalysed by naphthoate synthase: menB (FSZ17_18285).
7) 1,4-Dihydroxy-2-naphthoyl-CoA <=> 1,4-Dihydroxy-2-naphthoate. Reaction R07262.
8) 1,4-Dihydroxy-2-naphthoate + all-trans-Polyprenyl diphosphate <=> Demethylmenaquinol. Reaction R10757.
9) Demethylmenaquinol <=> Menaquinol. Demethylmenaquinol + S-Adenosyl-L-methionine <=> Menaquinol + S-Adenosyl-L-homocysteine (R09736, EC 2.1.1.163). Catalysed by demethylmenaquinone methyltransferase / 2-methoxy-6-polyprenyl-1,4-benzoquinol methylase: FSZ17_14965.

## Lysine biosynthesis, DAP aminotransferase pathway, aspartate => lysine (module M00527, complete in this genome)
1) L-Aspartate <=> 4-Phospho-L-aspartate. ATP + L-Aspartate <=> ADP + 4-Phospho-L-aspartate (R00480, EC 2.7.2.4). Catalysed by aspartate kinase: dapG (FSZ17_10165).
2) 4-Phospho-L-aspartate <=> L-Aspartate 4-semialdehyde. L-Aspartate 4-semialdehyde + Orthophosphate + NADP+ <=> 4-Phospho-L-aspartate + NADPH + H+ (R02291, EC 1.2.1.11). Catalysed by aspartate-semialdehyde dehydrogenase: asd (FSZ17_10160).
3) L-Aspartate 4-semialdehyde <=> (2S,4S)-4-Hydroxy-2,3,4,5-tetrahydrodipicolinate. L-Aspartate 4-semialdehyde + Pyruvate <=> (2S,4S)-4-Hydroxy-2,3,4,5-tetrahydrodipicolinate + H2O (R10147, EC 4.3.3.7). Catalysed by 4-hydroxy-tetrahydrodipicolinate synthase: dapA (FSZ17_10170), dapA (FSZ17_18575), dapA (FSZ17_22530).
4) (2S,4S)-4-Hydroxy-2,3,4,5-tetrahydrodipicolinate <=> 2,3,4,5-Tetrahydrodipicolinate. Reaction R04198 or R04199.
5) 2,3,4,5-Tetrahydrodipicolinate <=> LL-2,6-Diaminoheptanedioate. Reaction R07613.
6) LL-2,6-Diaminoheptanedioate <=> meso-2,6-Diaminoheptanedioate (R02735, EC 5.1.1.7). Catalysed by diaminopimelate epimerase: FSZ17_08955.
7) meso-2,6-Diaminoheptanedioate <=> L-Lysine. meso-2,6-Diaminoheptanedioate <=> L-Lysine + CO2 (R00451, EC 4.1.1.20). Catalysed by diaminopimelate decarboxylase: lysA (FSZ17_15270).

## Shikimate pathway, phosphoenolpyruvate + erythrose-4P => chorismate (module M00022, complete in this genome)
1) Phosphoenolpyruvate + D-Erythrose 4-phosphate <=> 2-Dehydro-3-deoxy-D-arabino-heptonate 7-phosphate. Phosphoenolpyruvate + D-Erythrose 4-phosphate + H2O <=> 2-Dehydro-3-deoxy-D-arabino-heptonate 7-phosphate + Orthophosphate (R01826, EC 2.5.1.54). Catalysed by 3-deoxy-7-phosphoheptulonate synthase / chorismate mutase: aroF (FSZ17_17780).
2) 2-Dehydro-3-deoxy-D-arabino-heptonate 7-phosphate <=> 3-Dehydroquinate. Reaction R03083.
3) 3-Dehydroquinate <=> 3-Dehydroshikimate. 3-Dehydroquinate <=> 3-Dehydroshikimate + H2O (R03084, EC 4.2.1.10). Catalysed by 3-dehydroquinate dehydratase I: FSZ17_16765.
4) 3-Dehydroshikimate <=> Shikimate. Shikimate + NADP+ <=> 3-Dehydroshikimate + NADPH + H+ (R02413, EC 1.1.1.25). Catalysed by shikimate dehydrogenase: aroE (FSZ17_16455).
5) Shikimate <=> Shikimate 3-phosphate. Reaction R02412.
6) Shikimate 3-phosphate <=> 5-O-(1-Carboxyvinyl)-3-phosphoshikimate. Phosphoenolpyruvate + Shikimate 3-phosphate <=> Orthophosphate + 5-O-(1-Carboxyvinyl)-3-phosphoshikimate (R03460, EC 2.5.1.19). Catalysed by 3-phosphoshikimate 1-carboxyvinyltransferase: aroA (FSZ17_14920).
7) 5-O-(1-Carboxyvinyl)-3-phosphoshikimate <=> Chorismate. 5-O-(1-Carboxyvinyl)-3-phosphoshikimate <=> Chorismate + Orthophosphate (R01714, EC 4.2.3.5). Catalysed by chorismate synthase: aroC (FSZ17_14945).

## Tryptophan biosynthesis, chorismate => tryptophan (module M00023, complete in this genome)
1) Chorismate <=> Anthranilate. Chorismate + Ammonia <=> Anthranilate + Pyruvate + H2O (R00985, EC 4.1.3.27). Catalysed by anthranilate synthase component I: trpE (FSZ17_13715); anthranilate synthase component II: FSZ17_13710. Alternatively: Chorismate + L-Glutamine <=> Anthranilate + Pyruvate + L-Glutamate (R00986, EC 4.1.3.27). Catalysed by anthranilate synthase component I: trpE; anthranilate synthase component II: FSZ17_13710.
2) Anthranilate <=> N-(5-Phospho-D-ribosyl)anthranilate. N-(5-Phospho-D-ribosyl)anthranilate + Diphosphate <=> Anthranilate + 5-Phospho-alpha-D-ribose 1-diphosphate (R01073, EC 2.4.2.18). Catalysed by anthranilate phosphoribosyltransferase: trpD (FSZ17_13705).
3) N-(5-Phospho-D-ribosyl)anthranilate <=> 1-(2-Carboxyphenylamino)-1-deoxy-D-ribulose 5-phosphate. Reaction R03509.
4) 1-(2-Carboxyphenylamino)-1-deoxy-D-ribulose 5-phosphate <=> Indoleglycerol phosphate. 1-(2-Carboxyphenylamino)-1-deoxy-D-ribulose 5-phosphate <=> Indoleglycerol phosphate + CO2 + H2O (R03508, EC 4.1.1.48). Catalysed by indole-3-glycerol phosphate synthase: trpC (FSZ17_13700).
5) Indoleglycerol phosphate <=> L-Tryptophan. L-Serine + Indoleglycerol phosphate <=> L-Tryptophan + D-Glyceraldehyde 3-phosphate + H2O (R02722, EC 4.2.1.20). Catalysed by tryptophan synthase beta chain: trpB (FSZ17_13690).

## Glyoxylate cycle (module M00012, complete in this genome)
1) Acetyl-CoA + Oxaloacetate <=> Citrate. Citrate + CoA <=> Acetyl-CoA + H2O + Oxaloacetate (R00351, EC 2.3.3.5). Catalysed by 2-methylcitrate synthase: citZ (FSZ17_17440).
2) Citrate <=> cis-Aconitate. Citrate <=> cis-Aconitate + H2O (R01325, EC 4.2.1.3). Catalysed by aconitate hydratase A / 2-methylisocitrate dehydratase: acnA (FSZ17_10825).
3) cis-Aconitate <=> Isocitrate. Isocitrate <=> cis-Aconitate + H2O (R01900, EC 4.2.1.3). Catalysed by aconitate hydratase A / 2-methylisocitrate dehydratase: acnA.
4) Isocitrate <=> Glyoxylate. Isocitrate <=> Succinate + Glyoxylate (R00479, EC 4.1.3.1). Catalysed by isocitrate/methylisocitrate lyase: aceA (FSZ17_03865).
5) Acetyl-CoA + Glyoxylate => (S)-Malate. Reaction R00472 or R00473 then R10612.
6) (S)-Malate <=> Oxaloacetate. (S)-Malate + NAD+ <=> Oxaloacetate + NADH + H+ (R00342, EC 1.1.1.37). Catalysed by malate dehydrogenase: mdh (FSZ17_17430).

## C5 isoprenoid biosynthesis, non-mevalonate pathway (module M00096, complete in this genome)
1) D-Glyceraldehyde 3-phosphate + Pyruvate <=> 1-Deoxy-D-xylulose 5-phosphate. Pyruvate + D-Glyceraldehyde 3-phosphate <=> 1-Deoxy-D-xylulose 5-phosphate + CO2 (R05636, EC 2.2.1.7). Catalysed by 1-deoxy-D-xylulose-5-phosphate synthase: FSZ17_15685.
2) 1-Deoxy-D-xylulose 5-phosphate <=> 2-C-Methyl-D-erythritol 4-phosphate. Reaction R05688.
3) 2-C-Methyl-D-erythritol 4-phosphate <=> 4-(Cytidine 5'-diphospho)-2-C-methyl-D-erythritol. 2-C-Methyl-D-erythritol 4-phosphate + CTP <=> 4-(Cytidine 5'-diphospho)-2-C-methyl-D-erythritol + Diphosphate (R05633, EC 2.7.7.60). Catalysed by 2-C-methyl-D-erythritol 4-phosphate cytidylyltransferase: FSZ17_00570.
4) 4-(Cytidine 5'-diphospho)-2-C-methyl-D-erythritol <=> 2-Phospho-4-(cytidine 5'-diphospho)-2-C-methyl-D-erythritol. Reaction R05634.
5) 2-Phospho-4-(cytidine 5'-diphospho)-2-C-methyl-D-erythritol <=> 2-C-Methyl-D-erythritol 2,4-cyclodiphosphate. 2-Phospho-4-(cytidine 5'-diphospho)-2-C-methyl-D-erythritol <=> 2-C-Methyl-D-erythritol 2,4-cyclodiphosphate + CMP (R05637, EC 4.6.1.12). Catalysed by 2-C-methyl-D-erythritol 2,4-cyclodiphosphate synthase: FSZ17_00575.
6) 2-C-Methyl-D-erythritol 2,4-cyclodiphosphate <=> 1-Hydroxy-2-methyl-2-butenyl 4-diphosphate. 2-C-Methyl-D-erythritol 2,4-cyclodiphosphate + 2 Reduced ferredoxin <=> 1-Hydroxy-2-methyl-2-butenyl 4-diphosphate + H2O + 2 Oxidized ferredoxin (R08689, EC 1.17.7.1). Catalysed by (E)-4-hydroxy-3-methylbut-2-enyl-diphosphate synthase: ispG (FSZ17_16130). Alternatively: 1-Hydroxy-2-methyl-2-butenyl 4-diphosphate + H2O + Oxidized flavodoxin <=> 2-C-Methyl-D-erythritol 2,4-cyclodiphosphate + Reduced flavodoxin (R10859, EC 1.17.7.3). Catalysed by (E)-4-hydroxy-3-methylbut-2-enyl-diphosphate synthase: ispG.
7) 1-Hydroxy-2-methyl-2-butenyl 4-diphosphate <=> Isopentenyl diphosphate. Reaction R05884.
8) Isopentenyl diphosphate <=> Dimethylallyl diphosphate. Reaction R01123.

## Pantothenate biosynthesis, valine/L-aspartate => pantothenate (module M00119, complete in this genome)
1) L-Valine <=> 3-Methyl-2-oxobutanoic acid. Reaction R01214.
2) 3-Methyl-2-oxobutanoic acid <=> 2-Dehydropantoate. 5,10-Methylenetetrahydrofolate + 3-Methyl-2-oxobutanoic acid + H2O <=> Tetrahydrofolate + 2-Dehydropantoate (R01226, EC 2.1.2.11). Catalysed by 3-methyl-2-oxobutanoate hydroxymethyltransferase: panB (FSZ17_14825).
3) 2-Dehydropantoate <=> (R)-Pantoate. Reaction R02472.
4) New starting compound: L-Aspartate <=> beta-Alanine. L-Aspartate <=> beta-Alanine + CO2 (R00489, EC 4.1.1.11). Catalysed by aspartate 1-decarboxylase: panD (FSZ17_14815).
5) (R)-Pantoate + beta-Alanine <=> Pantothenate. ATP + (R)-Pantoate + beta-Alanine <=> AMP + Diphosphate + Pantothenate (R02473, EC 6.3.2.1). Catalysed by pantoate--beta-alanine ligase: FSZ17_14820.

## Leucine biosynthesis, 2-oxoisovalerate => 2-oxoisocaproate (module M00432, complete in this genome)
1) 3-Methyl-2-oxobutanoic acid + Acetyl-CoA <=> alpha-Isopropylmalate. Reaction R01213.
2) alpha-Isopropylmalate <=> (2R,3S)-3-Isopropylmalate. alpha-Isopropylmalate <=> 2-Isopropylmaleate + H2O (R03968, EC 4.2.1.33). Catalysed by 3-isopropylmalate/(R)-2-methylmalate dehydratase large subunit: leuC (FSZ17_17060); 3-isopropylmalate/(R)-2-methylmalate dehydratase small subunit: leuD (FSZ17_17055). Then: (2R,3S)-3-Isopropylmalate <=> 2-Isopropylmaleate + H2O (R04001, EC 4.2.1.33). Catalysed by 3-isopropylmalate/(R)-2-methylmalate dehydratase large subunit: leuC; 3-isopropylmalate/(R)-2-methylmalate dehydratase small subunit: leuD.
3) (2R,3S)-3-Isopropylmalate => 4-Methyl-2-oxopentanoate. (2R,3S)-3-Isopropylmalate + NAD+ <=> (2S)-2-Isopropyl-3-oxosuccinate + NADH + H+ (R04426, EC 1.1.1.85). Catalysed by 3-isopropylmalate dehydrogenase: leuB (FSZ17_17065). Then: 4-Methyl-2-oxopentanoate + CO2 <=> (2S)-2-Isopropyl-3-oxosuccinate (R01652). Non-enzymatic.

## Cysteine biosynthesis, serine => cysteine (module M00021, complete in this genome)
1) L-Serine <=> O-Acetyl-L-serine. L-Serine + Acetyl-CoA <=> O-Acetyl-L-serine + CoA (R00586, EC 2.3.1.30). Catalysed by serine O-acetyltransferase: cysE (FSZ17_00585), cysE (FSZ17_07115).
2) O-Acetyl-L-serine + Hydrogen sulfide <=> L-Cysteine. O-Acetyl-L-serine + Hydrogen sulfide <=> L-Cysteine + Acetate (R00897, EC 2.5.1.47). Catalysed by cysteine synthase: cysK (FSZ17_00410).

## Ornithine-ammonia cycle (module M00978, partly present)
1) Ammonia <=> L-Glutamine. ATP + L-Glutamate + Ammonia <=> ADP + Orthophosphate + L-Glutamine (R00253, EC 6.3.1.2). Catalysed by glutamine synthetase: glnA (FSZ17_08960), glnA (FSZ17_10390).
2) L-Glutamine <=> Carbamoyl phosphate. 2 ATP + L-Glutamine + HCO3- + H2O <=> 2 ADP + Orthophosphate + L-Glutamate + Carbamoyl phosphate (R00575, EC 6.3.5.5). Catalysed by carbamoyl-phosphate synthase large subunit: FSZ17_08125, carB (FSZ17_09530); carbamoyl-phosphate synthase small subunit: carA (FSZ17_09525).
3) Carbamoyl phosphate <=> L-Citrulline. Carbamoyl phosphate + L-Ornithine <=> Orthophosphate + L-Citrulline (R01398, EC 2.1.3.3). Catalysed by ornithine carbamoyltransferase: argF (FSZ17_08130).
4) L-Citrulline <=> N-(L-Arginino)succinate. ATP + L-Citrulline + L-Aspartate <=> AMP + Diphosphate + N-(L-Arginino)succinate (R01954, EC 6.3.4.5). Catalysed by argininosuccinate synthase: FSZ17_17580.
5) N-(L-Arginino)succinate <=> L-Arginine. N-(L-Arginino)succinate <=> Fumarate + L-Arginine (R01086, EC 4.3.2.1). Catalysed by argininosuccinate lyase: argH (FSZ17_13000), argH (FSZ17_17575).
6) L-Arginine <=> CO2 + Ammonia. Reaction R13308.

## Threonine biosynthesis, aspartate => homoserine => threonine (module M00018, partly present)
1) L-Aspartate <=> 4-Phospho-L-aspartate. Reaction R00480 (dapG), as in step 1 of module M00527.
2) 4-Phospho-L-aspartate <=> L-Aspartate 4-semialdehyde. Reaction R02291 (asd), as in step 2 of module M00527.
3) L-Aspartate 4-semialdehyde <=> L-Homoserine. Reaction R01773 or R01775.
4) L-Homoserine <=> O-Phospho-L-homoserine. ATP + L-Homoserine <=> ADP + O-Phospho-L-homoserine (R01771, EC 2.7.1.39). Catalysed by homoserine kinase: FSZ17_19035.
5) O-Phospho-L-homoserine <=> L-Threonine. O-Phospho-L-homoserine + H2O <=> L-Threonine + Orthophosphate (R01466, EC 4.2.3.1). Catalysed by threonine synthase: FSZ17_19040.

## Phenylalanine biosynthesis, chorismate => phenylpyruvate => phenylalanine (module M00024, partly present)
1) Chorismate <=> Prephenate (R01715, EC 5.4.99.5). Catalysed by chorismate mutase: aroH (FSZ17_14935); 3-deoxy-7-phosphoheptulonate synthase / chorismate mutase: aroF.
2) Prephenate <=> Phenylpyruvate. Prephenate <=> Phenylpyruvate + H2O + CO2 (R01373, EC 4.2.1.51). Catalysed by prephenate dehydratase: pheA (FSZ17_16805).
3) Phenylpyruvate <=> L-Phenylalanine. L-Phenylalanine + 2-Oxoglutarate <=> Phenylpyruvate + L-Glutamate (R00694, EC 2.6.1.1). Catalysed by aspartate aminotransferase: FSZ17_14795.

## Trehalose biosynthesis, D-glucose-1P => trehalose (module M00565, partly present)
1) D-Glucose 1-phosphate <=> ADP-glucose. ATP + D-Glucose 1-phosphate <=> Diphosphate + ADP-glucose (R00948, EC 2.7.7.27). Catalysed by glucose-1-phosphate adenylyltransferase: FSZ17_18335, FSZ17_18340.
2) ADP-glucose <=> Amylose. ADP-glucose + Amylose <=> ADP + Amylose (R02421, EC 2.4.1.21). Catalysed by starch synthase: glgA (FSZ17_18330).
3) Amylose <=> Starch (R02110, EC 2.4.1.18). Catalysed by 1,4-alpha-glucan branching enzyme: glgB (FSZ17_18345).
4) Starch <=> Maltodextrin. Reaction R11261.
5) Maltodextrin <=> 1-alpha-D-[(1->4)-alpha-D-Glucosyl](n-1)-alpha-D-glucopyranoside. Reaction R01824.
6) 1-alpha-D-[(1->4)-alpha-D-Glucosyl](n-1)-alpha-D-glucopyranoside <=> alpha,alpha-Trehalose. Reaction R11256.

## Further reactions
3-Oxo-OPC8-CoA <=> OPC6-CoA. OPC6-CoA + Acetyl-CoA <=> CoA + 3-Oxo-OPC8-CoA (R07891, EC 2.3.1.16). Catalysed by acetyl-CoA acyltransferase: FSZ17_19375.
3-Oxo-OPC6-CoA <=> OPC4-CoA. OPC4-CoA + Acetyl-CoA <=> CoA + 3-Oxo-OPC6-CoA (R07895, EC 2.3.1.16). Catalysed by acetyl-CoA acyltransferase: FSZ17_19375.
3-Oxo-OPC4-CoA <=> (+)-7-Isojasmonic acid CoA. (+)-7-Isojasmonic acid CoA + Acetyl-CoA <=> CoA + 3-Oxo-OPC4-CoA (R07899, EC 2.3.1.16). Catalysed by acetyl-CoA acyltransferase: FSZ17_19375.
Acetyl-CoA <=> Acetoacetyl-CoA. 2 Acetyl-CoA <=> CoA + Acetoacetyl-CoA (R00238, EC 2.3.1.16, 2.3.1.9). Catalysed by acetyl-CoA C-acetyltransferase: FSZ17_04230, FSZ17_15400, FSZ17_22150; acetyl-CoA acyltransferase: FSZ17_19375.
Glycolate + Oxygen <=> Glyoxylate + Hydrogen peroxide (R00475, EC 1.1.3.15). Catalysed by glycolate dehydrogenase FAD-linked subunit: glcD (FSZ17_10525).
Glycine <=> L-Serine. 5,10-Methylenetetrahydrofolate + Glycine + H2O <=> Tetrahydrofolate + L-Serine (R00945, EC 2.1.2.1). Catalysed by glycine hydroxymethyltransferase: FSZ17_21990.
Glycine <=> Ammonia. Glycine + Tetrahydrofolate + NAD+ <=> 5,10-Methylenetetrahydrofolate + Ammonia + CO2 + NADH + H+ (R01221, EC 1.4.1.27). Catalysed by dihydrolipoyl dehydrogenase: lpdA (FSZ17_09020), lpdA (FSZ17_10735), lpdA (FSZ17_15620), lpdA (FSZ17_22865); glycine cleavage system T protein (aminomethyltransferase): gcvT (FSZ17_15910); glycine cleavage system H protein: gcvH (FSZ17_19360).
